One subsystem of 1353.8 (emmamglass/PATHGENN), a genome-scale metabolic model of Enterococcus gallinarum: 22 reactions and 29 genes.
The model file names no subsystems; reactions are grouped by the subsystem or pathway that their identifiers have in BiGG, VMH, KEGG or MetaCyc, so a group may be only a fragment of its pathway.
Gene identifiers with a prefix, such as bbay:A4V04_08065, appear to be sequence matches in KEGG and can belong to other species.

1. L-Arogenate hydro-lyase (decarboxylating), EC 4.2.1.51, 4.2.1.91
   Pretyrosine + H+ → L-Phenylalanine + H2O + CO2  (cytosol)
   Genes: bbay:A4V04_08065 or pfac:PFJ30894_02033 or ega:AL523_13630 or ipo:Ilyop_1568 or psee:FRP1_12395 or vbr:A6E01_16510 or haa:A5892_18630

2. Shikimate 5-Dehydrogenase, EC 1.1.1.25, 1.1.1.282
   Shikimate + NADP ⇌ 3-Dehydroshikimate + NADPH + H+  (cytosol)
   Genes: ega:AL523_13595 or ptp:RCA23_c30470 or ega:AL523_01565

3. 3-DEHYDROQUINATE-DEHYDRATASE-RXN, EC 4.2.1.10
   5-Dehydroquinate ⇌ H2O + 3-Dehydroshikimate  (cytosol)
   Genes: ega:AL523_09810

4. shikimate:NAD+ 3-oxidoreductase, EC 1.1.1.-, 1.1.1.282
   NAD + Shikimate ⇌ NADH + H+ + 3-Dehydroshikimate  (cytosol)
   Genes: ega:AL523_01565

5. ATP:shikimate 3-phosphotransferase, EC 2.7.1.71
   ATP + Shikimate ⇌ ADP + H+ + 3-phosphoshikimate  (cytosol)
   Genes: ega:AL523_13625

6. 3-Phosphoshikimate 1-Carboxyvinyltransferase, EC 2.5.1.19
   3-phosphoshikimate + Phosphoenolpyruvate → 5-O--1-Carboxyvinyl-3-phosphoshikimate + Phosphate  (cytosol)
   Genes: een:BBD30_05545 or ega:AL523_13620

7. Chorismate Synthase, EC 4.2.3.5
   5-O--1-Carboxyvinyl-3-phosphoshikimate → Phosphate + Chorismate  (cytosol)
   Genes: ega:AL523_13610

8. ANS, EC 4.1.3.27
   Chorismate + L-Glutamine → Pyruvate + L-Glutamate + H+ + Anthranilate  (cytosol)
   Genes: sen:SACE_5354 or ega:AL523_15405 or ega:AL523_15410

9. ANPRT, EC 2.4.2.18
   Anthranilate + PRPP → N-5-phosphoribosyl-anthranilate + PPi + H+  (cytosol)
   Genes: ega:AL523_15400 or daa:AKL17_1428

10. Pra Isomerase, EC 5.3.1.24
   N-5-phosphoribosyl-anthranilate ⇌ 1-(2-carboxyphenylamino)-1-deoxyribulose 5-phosphate  (cytosol)
   Genes: ega:AL523_15390

11. 1-(2-Carboxyphenylamino)-1-deoxy-D-ribulose-5-phosphate, EC 4.1.1.48
   1-(2-carboxyphenylamino)-1-deoxyribulose 5-phosphate + H+ → H2O + CO2 + Indoleglycerol phosphate  (cytosol)
   Genes: ega:AL523_15395

12. (1S,2R)-1-C-(Indol-3-Yl)Glycerol 3-Phosphate D-Glyceraldehyde-3-Phosphate-Lyase, EC 4.1.2.8, 4.2.1.20
   Indoleglycerol phosphate ⇌ indol + Glyceraldehyde3-phosphate  (cytosol)
   Genes: ega:AL523_15385 or ega:AL523_15380

13. L-Serine hydro-lyase (adding indoleglycerol-phosphate), EC 4.2.1.122, 4.2.1.20
   L-Serine + indol → L-Tryptophan + H2O  (cytosol)
   Genes: ega:AL523_15385 or ega:AL523_15380

14. Chorismate Pyruvate-Lyase (Amino-Accepting; Anthranilate-Forming), EC 4.1.3.27
   NH3 + Chorismate → H2O + Pyruvate + H+ + Anthranilate  (cytosol)
   Genes: sen:SACE_5354 or ega:AL523_15405 or ega:AL523_15410

15. Chorismate pyruvatemutase, EC 5.4.99.5
   Chorismate → Prephenate  (cytosol)

16. Prephenate Dehydratase, EC 4.2.1.51, 4.2.1.91
   Prephenate + H+ → Phenylpyruvate + H2O + CO2  (cytosol)
   Genes: bbay:A4V04_08065 or pfac:PFJ30894_02033 or ega:AL523_13630 or ipo:Ilyop_1568 or psee:FRP1_12395 or vbr:A6E01_16510 or haa:A5892_18630

17. Prephenate Dehydrogenase, EC 1.3.1.12
   NAD + Prephenate → NADH + CO2 + p-hydroxyphenylpyruvate  (cytosol)
   Genes: ega:AL523_13615

18. L-arogenate:2-oxoglutarate aminotransferase, EC 2.6.1.57, 2.6.1.78
   Oxaloacetate + Pretyrosine ⇌ L-Aspartate + Prephenate  (cytosol)
   Genes: mdv:C5Q96_00430

19. Dahpsyn-Rxn.N, EC 2.5.1.54, 4.1.2.15
   H2O + Phosphoenolpyruvate + D-Erythrose4-phosphate → Phosphate + DAHP  (cytosol)
   Genes: ecas:ECBG_00975

20. 3-Dehydroquinate-Synthase-Rxn.D, EC 4.2.3.4
   DAHP → 5-Dehydroquinate + Phosphate  (cytosol)
   Genes: ega:AL523_13605 or cml:BN424_1542

21. L-quinate:NADP+ 3-oxidoreductase, EC 1.1.1.282
   Quinate + NADP ⇌ NADPH + H+ + 5-Dehydroquinate  (cytosol)
   Genes: ega:AL523_01565

22. L-Quinate:Nad+ 3-Oxidoreductase, EC 1.1.1.24, 1.1.1.282
   Quinate + NAD ⇌ 5-Dehydroquinate + NADH + H+  (cytosol)
   Genes: ega:AL523_01565

Genes: ega:AL523_13605, cml:BN424_1542, bbay:A4V04_08065, pfac:PFJ30894_02033, ega:AL523_13630, ipo:Ilyop_1568, psee:FRP1_12395, vbr:A6E01_16510, haa:A5892_18630, ega:AL523_15385, ega:AL523_15380, een:BBD30_05545, ega:AL523_13620, ega:AL523_15400, daa:AKL17_1428, ega:AL523_13595, ptp:RCA23_c30470, ega:AL523_01565, ega:AL523_15395, ega:AL523_15390, sen:SACE_5354, ega:AL523_15405, ega:AL523_15410, ega:AL523_13625, ecas:ECBG_00975, ega:AL523_13610, ega:AL523_09810, ega:AL523_13615, mdv:C5Q96_00430

Subsystem: Phenylalanine, tyrosine and tryptophan biosynthesis